# Cardiolipin Biosynthesis CL(11:0/i-14:0/24:0/25:0) (SMP0187688)

Organism: Homo sapiens
Category: Metabolite Pathway / Metabolic

## Summary
Cardiolipin (CL) is an important component of the inner mitochondrial membrane where it constitutes about 20% of the total lipid composition. It is essential for the optimal function of numerous enzymes that are involved in mitochondrial energy metabolism (Wikipedia). Cardiolipin biosynthesis occurs mainly in the mitochondria, but there also exists an alternative synthesis route for CDP-diacylglycerol that takes place in the endoplasmic reticulum. This second route may supplement this pathway. All membrane-localized enzymes are coloured dark green in the image. First, dihydroxyacetone phosphate (or glycerone phosphate) from glycolysis is used by the cytosolic enzyme glycerol-3-phosphate dehydrogenase [NAD(+)] to synthesize sn-glycerol 3-phosphate. Second, the mitochondrial outer membrane enzyme glycerol-3-phosphate acyltransferase esterifies an acyl-group to the sn-1 position of sn-glycerol 3-phosphate to form 1-acyl-sn-glycerol 3-phosphate (lysophosphatidic acid or LPA). Third, the enzyme 1-acyl-sn-glycerol-3-phosphate acyltransferase converts LPA into phosphatidic acid (PA or 1,2-diacyl-sn-glycerol 3-phosphate) by esterifying an acyl-group to the sn-2 position of the glycerol backbone. PA is then transferred to the inner mitochondrial membrane to continue cardiolipin synthesis. Fourth, magnesium-dependent phosphatidate cytidylyltransferase catalyzes the conversion of PA into CDP-diacylglycerol. Fifth, CDP-diacylglycerol--glycerol-3-phosphate 3-phosphatidyltransferase synthesizes phosphatidylglycerophosphate (PGP). Sixth, phosphatidylglycerophosphatase and protein-tyrosine phosphatase dephosphorylates PGP to form phosphatidylglycerol (PG). Last, cardiolipin synthase catalyzes the synthesis of cardiolipin by transferring a phosphatidyl group from a second CDP-diacylglycerol to PG. It requires a divalent metal cation cofactor.

## References
PMID 16678169, PMID 21173190, PMID 22409430, PMID 16460752, PMID 24549054, PMID 7772607, PMID 14702039, PMID 17974005